blankName (saracardoso/Metabolic_Models): Pantothenate and CoA biosynthesis
Organism: Homo sapiens
19 reactions and 15 genes.

1. MAR04715, EC 2.7.1.33, 2.7.1.34
   ATP + pantetheine -> ADP + H+ + phosphopantetheine  (mitochondria)
   Genes: PANK3 or PANK2 or PANK1 or PANK4
   Evidence: PMID 13163064, 15105273, 15659606 Closed in the default model.

2. MAR04734, EC 2.7.7.3
   ATP + H+ + phosphopantetheine -> dephospho-CoA + PPi  (mitochondria)
   Genes: COASY
   Evidence: PMID 11923312, 11994049, 13163064, 15893380

3. MAR04058, EC 2.7.1.24
   ATP + dephospho-CoA -> ADP + CoA + H+  (mitochondria)
   Genes: COASY
   Evidence: PMID 11923312, 11994049, 13163064, 15893380

4. MAR04731, EC 2.7.1.33
   (R)-4-phosphopantothenoyl-cysteine + ADP + H+ <-> ATP + N-pantothenoylcysteine  (mitochondria)
   Genes: PANK3 or PANK2 or PANK1 or PANK4
   Evidence: PMID 10625688, 13630913, 15105273, 15659606, 16040613

5. MAR04733, EC 4.1.1.36
   (R)-4-phosphopantothenoyl-cysteine + H+ -> CO2 + phosphopantetheine  (mitochondria)
   Genes: PPCDC
   Evidence: PMID 11923312, 13630913, 15893380, 4459135, 6061681

6. MAR07731, EC 3.1.3.2
   CoA + H2O -> dephospho-CoA + Pi  (lysosome)
   Genes: ACP2 Closed in the default model.

7. MAR03871, EC 2.7.1.24
   ATP + dephospho-CoA -> ADP + CoA + H+  (cytosol)
   Genes: COASY
   Evidence: PMID 11923312, 11994049, 13163064, 15893380

8. MAR04498, EC 3.1.4.14
   [ACP] + H2O -> apo-[ACP] + H+ + phosphopantetheine  (cytosol)
   Evidence: PMID 220505, 5671058

9. MAR04500, EC 2.7.8.-
   apo-[ACP] + CoA -> [ACP] + H+ + PAP  (cytosol)
   Genes: AASDHPPT
   Evidence: PMID 12815048, 4561013

10. MAR04727, EC 2.7.7.3
   ATP + H+ + phosphopantetheine <-> dephospho-CoA + PPi  (cytosol)
   Genes: COASY
   Evidence: PMID 11923312, 11994049, 13163064, 15893380

11. MAR04732, EC 3.6.1.9
   dephospho-CoA + H2O -> AMP + 2 H+ + phosphopantetheine  (cytosol)
   Genes: ENPP3 or ENPP1
   Evidence: PMID 11579996, 11946484 Closed in the default model.

12. MAR08792
   H2O + phosphopantetheine -> pantetheine + Pi  (cytosol) Closed in the default model.

13. MAR04714, EC 2.7.1.33, 2.7.1.34
   ATP + pantetheine -> ADP + H+ + phosphopantetheine  (cytosol)
   Genes: PANK3 or PANK2 or PANK1 or PANK4
   Evidence: PMID 13163064, 15105273, 15659606 Closed in the default model.

14. MAR04717, EC 3.5.1.92
   H2O + pantetheine -> cysteamine + pantothenate  (cytosol)
   Genes: VNN1 or VNN2
   Evidence: PMID 13163064 Closed in the default model.

15. MAR04718, EC 2.7.1.33
   ATP + pantothenate -> ADP + D-4-phosphopantothenate + H+  (cytosol)
   Genes: PANK3 or PANK2 or PANK1 or PANK4
   Evidence: PMID 10625688, 11923312, 13630913, 15105273, 15659606, 15893380, 16040613, 17242360, 2995137, 2999132, 4337331, 7084227

16. MAR04723, EC 6.3.2.5
   CTP + cysteine + D-4-phosphopantothenate -> (R)-4-phosphopantothenoyl-cysteine + CMP + H+ + PPi  (cytosol)
   Genes: PPCS
   Evidence: PMID 11923312, 12906824, 15893380

17. MAR04725, EC 4.1.1.36
   (R)-4-phosphopantothenoyl-cysteine + H+ -> CO2 + phosphopantetheine  (cytosol)
   Genes: PPCDC
   Evidence: PMID 11923312, 13630913, 15893380, 4459135, 6061681

18. MAR04730, EC 2.7.1.33
   (R)-4-phosphopantothenoyl-cysteine + ADP + H+ <-> ATP + N-pantothenoylcysteine  (cytosol)
   Genes: PANK3 or PANK2 or PANK1 or PANK4
   Evidence: PMID 10625688, 13630913, 15105273, 15659606, 16040613

19. MAR04716, EC 4.1.1.30
   H+ + N-pantothenoylcysteine -> CO2 + pantetheine  (cytosol)
   Genes: GCDH or SYCE2
   Evidence: PMID 13163064 Closed in the default model.

Genes: COASY, AASDHPPT, PANK3, PANK2, PANK1, PANK4, GCDH, SYCE2, VNN1, VNN2, PPCS, PPCDC, ENPP3, ENPP1, ACP2